bin_19 (msysbio/microbetag): Vitamin B6 metabolism
Organism: an organism or community that the file does not name
6 reactions and 5 genes.
The model file names no subsystems; reactions are grouped by the subsystem or pathway that their identifiers have in BiGG, VMH, KEGG or MetaCyc, so a group may be only a fragment of its pathway.

reaction | equation | compartment | EC | gene rule | PMID
rxn04070_c0: pyridoxine 5'-phosphate synthase | 1-deoxy-D-xylulose5-phosphate + 3-Amino-2-oxopropyl phosphate -> Phosphate + Pyridoxine phosphate + 2 H2O + H+ | cytosol | 2.6.99.2 | bin_19.peg.294 | -
rxn00209_c0: Pyridoxine 5-phosphate:oxygen oxidoreductase (deaminating) | O2 + Pyridoxine phosphate -> Pyridoxal phosphate + H2O2 | cytosol | 1.4.3.5 | bin_19.peg.3553 | -
rxn00208_c0: Pyridoxamine-5'-phosphate:oxygen oxidoreductase (deaminating) | Pyridoxamine phosphate + H2O + O2 -> Pyridoxal phosphate + NH3 + H2O2 | cytosol | 1.4.3.5 | bin_19.peg.3553 | -
rxn03951_c0: NAD-dependent threonine 4-phosphate dehydrogenase | 4-(Phosphonooxy)-threonine + NAD <-> 2-Amino-3-oxo-4-phosphonooxybutyrate + NADH + H+ | cytosol | 1.1.1.262 | bin_19.peg.823 | -
rxn03446_c0: O-Phospho-4-hydroxy-L-threonine phospho-lyase (adding water) | H2O + 4-(Phosphonooxy)-threonine -> 4-Hydroxy-L-threonine + Phosphate | cytosol | 4.2.3.1 | bin_19.peg.2880 | -
rxn03445_c0: O-Phospho-4-hydroxy-L-threonine:2-oxoglutarate aminotransferase | 2-Oxoglutarate + 4-(Phosphonooxy)-threonine <-> 2-Oxo-3-hydroxy-4-phosphobutanoate + L-Glutamate | cytosol | 2.6.1.52 | bin_19.peg.3204 | -

Genes: bin_19.peg.294, bin_19.peg.3553, bin_19.peg.823, bin_19.peg.2880, bin_19.peg.3204